One subsystem of IAI1 (AuReMe/MeneVal), a genome-scale metabolic model of an organism or community that the file does not name: 4 reactions and 3 genes.

- L-glutamate + ATP => γ-L-glutamyl 5-phosphate + ADP in the cytosol. gamma-glutamate kinase, encoded by ECIAI1_0281.
- γ-L-glutamyl 5-phosphate + NADPH + H+ => NADP+ + L-glutamate-5-semialdehyde + phosphate in the cytosol. gamma-glutamylphosphate reductase, encoded by ECIAI1_0282.
- H+ + H2O + (S)-1-pyrroline-5-carboxylate <=> L-glutamate-5-semialdehyde in the cytosol. L-glutamate 5-semialdehyde dehydratase (spontaneous), no gene assigned.
- (S)-1-pyrroline-5-carboxylate + NAD(P)H + 2 H+ => L-proline + NAD(P)+ in the cytosol. pyrroline-5-carboxylate reductase, NAD(P)-binding, encoded by ECIAI1_0386.

Genes: ECIAI1_0281, ECIAI1_0282, ECIAI1_0386

Subsystem: L-proline biosynthesis I